One subsystem of Sorghum_bicolor_SEED_model (dengxiao01/model_contorl), a genome-scale metabolic model of Sorghum bicolor: 3 reactions.
The model file names no subsystems; reactions are grouped by the subsystem or pathway that their identifiers have in BiGG, VMH, KEGG or MetaCyc, so a group may be only a fragment of its pathway.

reaction | equation | compartment | EC | gene rule | PMID
RXN-91 | UDP-glucose + Ferulaldehyde ⇌ UDP + 2-methoxy-4-[(1E)-3-oxoprop-1-en-1-yl]phenyl beta-D-glucopyranoside | cytosol_0 | 2.4.1.- | unknown gene | -
RXN-92 | UDP-glucose + Sinapaldehyde ⇌ UDP + (E)-sinapaldehyde glucopyranoside | cytosol_0 | 2.4.1.- | unknown gene | -
RXN-95 | UDP-glucose + Dihydroconiferyl alcohol ⇌ UDP + dihydroconiferyl alcohol glucoside | cytosol_0 | 2.4.1.- | unknown gene | -

Subsystem: monolignol glucosides biosynthesis